Cardiolipin Biosynthesis CL(a-13:0/16:0/17:0/i-22:0) (SMP0314390)

Organism: Mus musculus
Category: Metabolite Pathway / Metabolic

Summary:
Cardiolipin (CL) is an important component of the inner mitochondrial membrane where it constitutes about 20% of the total lipid composition. It is essential for the optimal function of numerous enzymes that are involved in mitochondrial energy metabolism (Wikipedia). Cardiolipin biosynthesis occurs mainly in the mitochondria, but there also exists an alternative synthesis route for CDP-diacylglycerol that takes place in the endoplasmic reticulum. This second route may supplement this pathway. All membrane-localized enzymes are coloured dark green in the image. First, dihydroxyacetone phosphate (or glycerone phosphate) from glycolysis is used by the cytosolic enzyme glycerol-3-phosphate dehydrogenase [NAD(+)] to synthesize sn-glycerol 3-phosphate. Second, the mitochondrial outer membrane enzyme glycerol-3-phosphate acyltransferase esterifies an acyl-group to the sn-1 position of sn-glycerol 3-phosphate to form 1-acyl-sn-glycerol 3-phosphate (lysophosphatidic acid or LPA). Third, the enzyme 1-acyl-sn-glycerol-3-phosphate acyltransferase converts LPA into phosphatidic acid (PA or 1,2-diacyl-sn-glycerol 3-phosphate) by esterifying an acyl-group to the sn-2 position of the glycerol backbone. PA is then transferred to the inner mitochondrial membrane to continue cardiolipin synthesis. Fourth, magnesium-dependent phosphatidate cytidylyltransferase catalyzes the conversion of PA into CDP-diacylglycerol. Fifth, CDP-diacylglycerol--glycerol-3-phosphate 3-phosphatidyltransferase synthesizes phosphatidylglycerophosphate (PGP). Sixth, phosphatidylglycerophosphatase and protein-tyrosine phosphatase dephosphorylates PGP to form phosphatidylglycerol (PG). Last, cardiolipin synthase catalyzes the synthesis of cardiolipin by transferring a phosphatidyl group from a second CDP-diacylglycerol to PG. It requires a divalent metal cation cofactor.

References:
PMID 3027100, PMID 3755721, PMID 3015943, PMID 1721057, PMID 16682971, PMID 16141072